Pathway: Chloroalkane and chloroalkene degradation - Saccharolobus solfataricus SARC-B
KEGG pathway ssol00625
Organism: Saccharolobus solfataricus SARC-B (Prokaryotes > Archaea > Thermoproteota > Saccharolobus)
The steps and any description are KEGG's general ones. This genome's genes are matched to them by orthology.
Class: Metabolism > Xenobiotics biodegradation and metabolism

## Reactions
* Chloroacetic acid => Glycolate. Chloroacetic acid + H2O <=> Glycolate + Hydrochloric acid (R05287, EC 3.8.1.2). Catalysed by 2-haloacid dehalogenase: SULB_2159.
* trans-3-Chloro-2-propene-1-ol => trans-3-Chloroallyl aldehyde. trans-3-Chloro-2-propene-1-ol + NAD+ <=> trans-3-Chloroallyl aldehyde + NADH + H+ (R05233, EC 1.1.1.1). Catalysed by alcohol dehydrogenase, propanol-preferring: SULB_0305, SULB_0336.
* cis-3-Chloro-2-propene-1-ol => cis-3-Chloroallyl aldehyde. cis-3-Chloro-2-propene-1-ol + NAD+ <=> cis-3-Chloroallyl aldehyde + NADH + H+ (R05234, EC 1.1.1.1). Catalysed by alcohol dehydrogenase, propanol-preferring: SULB_0305, SULB_0336.
